KBase model GCF_000013765.1: Transport, Inner Membrane
Organism: Shewanella denitrificans OS217
18 reactions and 11 genes.
The model file names no subsystems; reactions are grouped by the subsystem or pathway that their identifiers have in BiGG, VMH, KEGG or MetaCyc, so a group may be only a fragment of its pathway.

reaction | equation | compartment | EC | gene rule | PMID
Cob(1)alamin transport via ABC system | H2O [cytosol] + ATP [cytosol] + Cbl [extracellular space] => ADP [cytosol] + Phosphate [cytosol] + H+ [cytosol] + Cbl [cytosol] | several | 3.6.3.33 | SDEN_RS14820 | -
D-glucosamine transport via PEP:Pyr PTS | Phosphoenolpyruvate [cytosol] + GLUM [extracellular space] <=> Pyruvate [cytosol] + D-Glucosamine phosphate [cytosol] | several | - | SDEN_RS09475 | -
D-fructose transport via PEP:Pyr PTS | Phosphoenolpyruvate [cytosol] + D-Fructose [extracellular space] <=> Pyruvate [cytosol] + D-fructose-1-phosphate [cytosol] | several | - | SDEN_RS09475 | -
mannitol transport via PEP:Pyr PTS | Phosphoenolpyruvate [cytosol] + D-Mannitol [extracellular space] <=> Pyruvate [cytosol] + D-mannitol-1-phosphate [cytosol] | several | - | SDEN_RS09475 | -
maltose transport via PEP:Pyr PTS | Phosphoenolpyruvate [cytosol] + Maltose [extracellular space] <=> Pyruvate [cytosol] + maltose-6-phosphate [cytosol] | several | - | SDEN_RS09475 | -
sucrose transport via PEP:Pyr PTS | Phosphoenolpyruvate [cytosol] + Sucrose [extracellular space] <=> Pyruvate [cytosol] + 6-Phosphosucrose [cytosol] | several | - | SDEN_RS09475 | -
Galactitol transport via PEP:Pyr PTS | Phosphoenolpyruvate [cytosol] + Dulcose [extracellular space] <=> Pyruvate [cytosol] + Galactitol 1-phosphate [cytosol] | several | - | SDEN_RS09475 | -
N-Acetyl-D-glucosamine transport via PEP:Pyr PTS | Phosphoenolpyruvate [cytosol] + N-Acetyl-D-glucosamine [extracellular space] <=> Pyruvate [cytosol] + N-Acetyl-D-glucosamine 6-phosphate [cytosol] | several | - | SDEN_RS09475 | -
arbutin transport via PEP:Pyr PTS | Phosphoenolpyruvate [cytosol] + Ursin [extracellular space] <=> Pyruvate [cytosol] + Arbutin-6P [cytosol] | several | - | SDEN_RS09475 | -
D-sorbitol transport via PEP:Pyr PTS | Phosphoenolpyruvate [cytosol] + Sorbitol [extracellular space] <=> Pyruvate [cytosol] + Sorbitol 6-phosphate [cytosol] | several | - | SDEN_RS09475 | -
D-mannose transport via PEP:Pyr PTS | Phosphoenolpyruvate [cytosol] + D-Mannose [extracellular space] <=> Pyruvate [cytosol] + D-mannose-6-phosphate [cytosol] | several | - | SDEN_RS09475 | -
D-glucose transport via PEP:Pyr PTS | D-Glucose [extracellular space] + Phosphoenolpyruvate [cytosol] <=> Pyruvate [cytosol] + D-glucose-6-phosphate [cytosol] | several | - | (SDEN_RS09470 and SDEN_RS08090) or (SDEN_RS09475 and SDEN_RS09470 and SDEN_RS08090) | -
trehalose transport via PEP:Pyr PTS | Phosphoenolpyruvate [cytosol] + TRHL [extracellular space] <=> Pyruvate [cytosol] + Trehalose 6-phosphate [cytosol] | several | - | SDEN_RS09475 | -
Na+/glutamate symport | L-Glutamate [extracellular space] + Na+ [extracellular space] <=> L-Glutamate [cytosol] + Na+ [cytosol] | several | - | SDEN_RS06345 or SDEN_RS15535 | -
ATP phosphohydrolase (taurine-importing) | H2O [cytosol] + ATP [cytosol] + Taurine [extracellular space] => ADP [cytosol] + Phosphate [cytosol] + H+ [cytosol] + Taurine [cytosol] | several | 3.6.3.36, 3.A.1.17.- | SDEN_RS15930 | -
spermidine transport via ABC system | H2O [cytosol] + ATP [cytosol] + Spermidine [extracellular space] => ADP [cytosol] + Phosphate [cytosol] + H+ [cytosol] + Spermidine [cytosol] | several | 3.6.3.31 | SDEN_RS15755 and SDEN_RS15760 and SDEN_RS15765 and SDEN_RS05600 | -
putrescine transport via ABC system | H2O [cytosol] + ATP [cytosol] + Putrescine [extracellular space] => ADP [cytosol] + Phosphate [cytosol] + H+ [cytosol] + Putrescine [cytosol] | several | 3.6.3.31 | SDEN_RS15765 and SDEN_RS15755 and SDEN_RS05600 and SDEN_RS15760 | -
manganese transport in via proton symport | Mn2+ [extracellular space] + H+ [extracellular space] => Mn2+ [cytosol] + H+ [cytosol] | several | 2.A.55.-.- | - | -

Genes: SDEN_RS14820, SDEN_RS09475, SDEN_RS06345, SDEN_RS15535, SDEN_RS15930, SDEN_RS15755, SDEN_RS15760, SDEN_RS15765, SDEN_RS05600, SDEN_RS09470, SDEN_RS08090